A KEGG organism pathway
Organism: Pseudomonas sp. KU43P (Prokaryotes > Bacteria > other Gammaproteobacteria > Pseudomonas)
The steps and any description are KEGG's general ones. This genome's genes are matched to them by orthology.
Only part of this genome's gene assignments is listed here.

[Reaction sequence 1]
Step 1: Benzoate => (1R,6S)-1,6-Dihydroxycyclohexa-2,4-diene-1-carboxylate. Benzoate + NADH + H+ + Oxygen <=> (1R,6S)-1,6-Dihydroxycyclohexa-2,4-diene-1-carboxylate + NAD+ (R05621, EC 1.14.12.10). Catalysed by benzoate/toluate 1,2-dioxygenase subunit alpha: xylX (KU43P_26710); benzoate/toluate 1,2-dioxygenase subunit beta: xylY (KU43P_26700); benzoate/toluate 1,2-dioxygenase reductase component: xylZ (KU43P_26690).
Step 2: (1R,6S)-1,6-Dihydroxycyclohexa-2,4-diene-1-carboxylate => Catechol. (1R,6S)-1,6-Dihydroxycyclohexa-2,4-diene-1-carboxylate + NAD+ <=> Catechol + NADH + CO2 + H+ (R00813, EC 1.3.1.25). Catalysed by dihydroxycyclohexadiene carboxylate dehydrogenase: xylL (KU43P_26680).
Step 3: New starting compound: Toluate => cis-1,2-Dihydroxy-4-methylcyclohexa-3,5-diene-1-carboxylate. Toluate + Oxygen + NADH + H+ <=> cis-1,2-Dihydroxy-4-methylcyclohexa-3,5-diene-1-carboxylate + NAD+ (R05290, EC 1.14.12.-). Catalysed by benzoate/toluate 1,2-dioxygenase subunit alpha: xylX; benzoate/toluate 1,2-dioxygenase subunit beta: xylY; benzoate/toluate 1,2-dioxygenase reductase component: xylZ.
Step 4: cis-1,2-Dihydroxy-4-methylcyclohexa-3,5-diene-1-carboxylate => 4-Methylcatechol. cis-1,2-Dihydroxy-4-methylcyclohexa-3,5-diene-1-carboxylate + NAD+ <=> 4-Methylcatechol + CO2 + NADH + H+ (R05292, EC 1.3.1.67). Catalysed by dihydroxycyclohexadiene carboxylate dehydrogenase: xylL.
Step 5: New starting compound: o-Toluate => 1,2-Dihydroxy-6-methylcyclohexa-3,5-dienecarboxylate. o-Toluate + Oxygen + NADH + H+ <=> 1,2-Dihydroxy-6-methylcyclohexa-3,5-dienecarboxylate + NAD+ (R05428, EC 1.14.12.-). Catalysed by benzoate/toluate 1,2-dioxygenase subunit alpha: xylX; benzoate/toluate 1,2-dioxygenase subunit beta: xylY; benzoate/toluate 1,2-dioxygenase reductase component: xylZ.
Step 6: 1,2-Dihydroxy-6-methylcyclohexa-3,5-dienecarboxylate => 2,3-Dihydroxytoluene. 1,2-Dihydroxy-6-methylcyclohexa-3,5-dienecarboxylate + NAD+ <=> 2,3-Dihydroxytoluene + NADH + CO2 + H+ (R05314, EC 1.3.1.68). Catalysed by dihydroxycyclohexadiene carboxylate dehydrogenase: xylL.
Step 7: New starting compound: m-Methylbenzoate => 1,6-Dihydroxy-5-methylcyclohexa-2,4-dienecarboxylate. m-Methylbenzoate + NADH + Oxygen + H+ <=> 1,6-Dihydroxy-5-methylcyclohexa-2,4-dienecarboxylate + NAD+ (R05665, EC 1.14.12.-). Catalysed by benzoate/toluate 1,2-dioxygenase subunit alpha: xylX; benzoate/toluate 1,2-dioxygenase subunit beta: xylY; benzoate/toluate 1,2-dioxygenase reductase component: xylZ.
Step 8: 1,6-Dihydroxy-5-methylcyclohexa-2,4-dienecarboxylate => 2,3-Dihydroxytoluene. 1,6-Dihydroxy-5-methylcyclohexa-2,4-dienecarboxylate + NAD+ <=> 2,3-Dihydroxytoluene + CO2 + NADH + H+ (R05309, EC 1.3.1.-). Catalysed by dihydroxycyclohexadiene carboxylate dehydrogenase: xylL.

[Reaction sequence 2 (genes listed for only part of it)]
Step 1: trans-Cinnamate => cis-3-(3-Carboxyethenyl)-3,5-cyclohexadiene-1,2-diol. Reaction R06783.
Step 2: cis-3-(3-Carboxyethenyl)-3,5-cyclohexadiene-1,2-diol => trans-2,3-Dihydroxycinnamate. Reaction R06785.
Step 3: From the substrate of step 1: trans-Cinnamate => trans-3-Hydroxycinnamate. Reaction R06781.
Step 4: trans-3-Hydroxycinnamate => trans-2,3-Dihydroxycinnamate. trans-3-Hydroxycinnamate + Oxygen + NADH + H+ <=> trans-2,3-Dihydroxycinnamate + H2O + NAD+ (R06787, EC 1.14.13.127). Catalysed by 3-(3-hydroxy-phenyl)propionate hydroxylase: mhpA_1 (KU43P_25850), mhpA_2 (KU43P_30520).
Step 5: trans-2,3-Dihydroxycinnamate => 2-Hydroxy-6-ketononatrienedioate. trans-2,3-Dihydroxycinnamate + Oxygen <=> 2-Hydroxy-6-ketononatrienedioate (R06788, EC 1.13.11.16). Catalysed by 2,3-dihydroxyphenylpropionate 1,2-dioxygenase: mhpB (KU43P_25840).
Step 6: 2-Hydroxy-6-ketononatrienedioate => 2-Hydroxy-2,4-pentadienoate. Reaction R06789.
Step 7: 2-Hydroxy-2,4-pentadienoate => 4-Hydroxy-2-oxopentanoate. 2-Hydroxy-2,4-pentadienoate + H2O <=> 4-Hydroxy-2-oxopentanoate (R02601, EC 4.2.1.80). Catalysed by 2-keto-4-pentenoate hydratase: mhpD (KU43P_25820).
Step 8: 4-Hydroxy-2-oxopentanoate => Acetaldehyde. Acetaldehyde + Pyruvate <=> 4-Hydroxy-2-oxopentanoate (R00750, EC 4.1.3.39). Catalysed by 4-hydroxy 2-oxovalerate aldolase: mhpE_2 (KU43P_25800); 4-hydroxy-2-oxovalerate/4-hydroxy-2-oxohexanoate aldolase: mhpE_1 (KU43P_19460).
Step 9: Acetaldehyde => Acetyl-CoA. Acetaldehyde + CoA + NAD+ <=> Acetyl-CoA + NADH + H+ (R00228, EC 1.2.1.10). Catalysed by acetaldehyde dehydrogenase: mhpF_2 (KU43P_25810); acetaldehyde/propanal dehydrogenase: mhpF_1 (KU43P_19450).

[Reaction sequence 3]
Step 1: Catechol => cis,cis-Muconate. Catechol + Oxygen <=> cis,cis-Muconate (R00817, EC 1.13.11.1). Catalysed by catechol 1,2-dioxygenase: catA_1 (KU43P_20610), catA_2 (KU43P_26640).
Step 2: cis,cis-Muconate <=> (S)-5-Oxo-2,5-dihydrofuran-2-acetate (R06989, EC 5.5.1.1). Catalysed by muconate cycloisomerase: catB_1 (KU43P_20590), catB_2 (KU43P_26660).
Step 3: (S)-5-Oxo-2,5-dihydrofuran-2-acetate <=> 2-Oxo-2,3-dihydrofuran-5-acetate (R06990, EC 5.3.3.4). Catalysed by muconolactone D-isomerase: catC_1 (KU43P_20600), catC_2 (KU43P_26650).
Step 4: 2-Oxo-2,3-dihydrofuran-5-acetate => 3-Oxoadipate. 2-Oxo-2,3-dihydrofuran-5-acetate + H2O <=> 3-Oxoadipate (R02991, EC 3.1.1.24). Catalysed by 3-oxoadipate enol-lactonase: pcaD_2 (KU43P_43240).

[Further reactions]
- 4-Hydroxy-2-oxohexanoic acid => Pyruvate + Propanal. Propanal + Pyruvate <=> 4-Hydroxy-2-oxohexanoic acid (R05298, EC 4.1.3.43). Catalysed by 4-hydroxy-2-oxovalerate/4-hydroxy-2-oxohexanoate aldolase: mhpE_1.
- Propanal => Propanoyl-CoA. Propanal + NAD+ + CoA <=> Propanoyl-CoA + NADH + H+ (R09097, EC 1.2.1.87). Catalysed by acetaldehyde/propanal dehydrogenase: mhpF_1.
- 4-Methylcatechol => 3-Methyl-cis,cis-hexadienedioate. 4-Methylcatechol + Oxygen <=> 3-Methyl-cis,cis-hexadienedioate (R05299, EC 1.13.11.1). Catalysed by catechol 1,2-dioxygenase: catA_1, catA_2.
- 3-Methyl-cis,cis-hexadienedioate <=> 3-Methylmuconolactone (R09229, EC 5.5.1.1). Catalysed by muconate cycloisomerase: catB_1, catB_2.
- Toluate => cis-1,2-Dihydroxy-4-methylcyclohexa-3,5-diene-1-carboxylate. Toluate + Oxygen + NADPH + H+ <=> cis-1,2-Dihydroxy-4-methylcyclohexa-3,5-diene-1-carboxylate + NADP+ (R05291, EC 1.14.12.-). Catalysed by benzoate/toluate 1,2-dioxygenase subunit alpha: xylX; benzoate/toluate 1,2-dioxygenase subunit beta: xylY; benzoate/toluate 1,2-dioxygenase reductase component: xylZ.
- cis-1,2-Dihydroxy-4-methylcyclohexa-3,5-diene-1-carboxylate => 4-Methylcatechol. cis-1,2-Dihydroxy-4-methylcyclohexa-3,5-diene-1-carboxylate + NADP+ <=> 4-Methylcatechol + CO2 + NADPH + H+ (R05293, EC 1.3.1.67). Catalysed by dihydroxycyclohexadiene carboxylate dehydrogenase: xylL.
- 3,4-Dihydroxybenzoate => 3-Carboxy-cis,cis-muconate. 3,4-Dihydroxybenzoate + Oxygen <=> 3-Carboxy-cis,cis-muconate (R01631, EC 1.13.11.3). Catalysed by protocatechuate 3,4-dioxygenase, alpha subunit: pcaG (KU43P_45590); protocatechuate 3,4-dioxygenase, beta subunit: KU43P_45600.
- 3-Carboxy-cis,cis-muconate => 2-Carboxy-2,5-dihydro-5-oxofuran-2-acetate. 2-Carboxy-2,5-dihydro-5-oxofuran-2-acetate <=> 3-Carboxy-cis,cis-muconate (R03307, EC 5.5.1.2). Catalysed by 3-carboxy-cis,cis-muconate cycloisomerase: pcaB (KU43P_43250).
- 2-Carboxy-2,5-dihydro-5-oxofuran-2-acetate => 2-Oxo-2,3-dihydrofuran-5-acetate. 2-Carboxy-2,5-dihydro-5-oxofuran-2-acetate <=> 2-Oxo-2,3-dihydrofuran-5-acetate + CO2 (R03470, EC 4.1.1.44). Catalysed by 4-carboxymuconolactone decarboxylase: pcaC-2 (KU43P_09590), pcaC_1 (KU43P_31370), pcaC_2 (KU43P_43230).
- 4-Hydroxybenzoate => 3,4-Dihydroxybenzoate. 4-Hydroxybenzoate + Oxygen + NADPH + H+ <=> 3,4-Dihydroxybenzoate + NADP+ + H2O (R01298, EC 1.14.13.2). Catalysed by p-hydroxybenzoate 3-monooxygenase: pobA (KU43P_30470).
- Benzoate => (1R,6S)-1,6-Dihydroxycyclohexa-2,4-diene-1-carboxylate. Benzoate + NADPH + H+ + Oxygen <=> (1R,6S)-1,6-Dihydroxycyclohexa-2,4-diene-1-carboxylate + NADP+ (R05622, EC 1.14.12.10). Catalysed by benzoate/toluate 1,2-dioxygenase subunit alpha: xylX; benzoate/toluate 1,2-dioxygenase subunit beta: xylY; benzoate/toluate 1,2-dioxygenase reductase component: xylZ.
- Phenol => 4-Hydroxybenzoate. 4-Hydroxybenzoate <=> Phenol + CO2 (R01238, EC 4.1.1.61). Catalysed by flavin prenyltransferase: ubiX (KU43P_47380).
- 3-Hydroxy-5,9,17-trioxo-4,5:9,10-disecoandrosta-1(10),2-dien-4-oate => 3-[(3aS,4S,7aS)-7a-Methyl-1,5-dioxo-octahydro-1H-inden-4-yl]propanoate. 3-Hydroxy-5,9,17-trioxo-4,5:9,10-disecoandrosta-1(10),2-dien-4-oate + H2O <=> 3-[(3aS,4S,7aS)-7a-Methyl-1,5-dioxo-octahydro-1H-inden-4-yl]propanoate + (2Z,4Z)-2-Hydroxyhexa-2,4-dienoate (R09883, EC 3.7.1.17). Catalysed by 4,5:9,10-diseco-3-hydroxy-5,9,17-trioxoandrosta-1(10),2-diene-4-oate hydrolase: hsaD (KU43P_19430).
- 3-(3-Hydroxyphenyl)propanoic acid => 3-(2,3-Dihydroxyphenyl)propanoate. 3-(3-Hydroxyphenyl)propanoic acid + Oxygen + NADH + H+ <=> 3-(2,3-Dihydroxyphenyl)propanoate + H2O + NAD+ (R06786, EC 1.14.13.127). Catalysed by 3-(3-hydroxy-phenyl)propionate hydroxylase: mhpA_1, mhpA_2.
- 3-(2,3-Dihydroxyphenyl)propanoate => 2-Hydroxy-6-oxonona-2,4-diene-1,9-dioate. 3-(2,3-Dihydroxyphenyl)propanoate + Oxygen <=> 2-Hydroxy-6-oxonona-2,4-diene-1,9-dioate (R04376, EC 1.13.11.16). Catalysed by 2,3-dihydroxyphenylpropionate 1,2-dioxygenase: mhpB.
- 1-Hydroxymethylnaphthalene => 1-Naphthaldehyde. 1-Hydroxymethylnaphthalene + NAD+ <=> 1-Naphthaldehyde + NADH + H+ (R06917, EC 1.1.1.1). Catalysed by alcohol dehydrogenase, propanol-preferring: adhP (KU43P_33110).
- (2-Naphthyl)methanol => 2-Naphthaldehyde. (2-Naphthyl)methanol + NAD+ <=> 2-Naphthaldehyde + NADH + H+ (R06927, EC 1.1.1.1). Catalysed by alcohol dehydrogenase, propanol-preferring: adhP.
- 2-Fluorobenzoate => 6-Fluorocyclohexadiene-cis,cis-1,2-diol-1-carboxylate. 2-Fluorobenzoate + NADH + H+ + Oxygen <=> 6-Fluorocyclohexadiene-cis,cis-1,2-diol-1-carboxylate + NAD+ (R08101, EC 1.14.12.10). Catalysed by benzoate/toluate 1,2-dioxygenase subunit alpha: xylX; benzoate/toluate 1,2-dioxygenase subunit beta: xylY; benzoate/toluate 1,2-dioxygenase reductase component: xylZ.
- 3-Fluorobenzoate => 5-Fluorocyclohexadiene-cis,cis-1,2-diol-1-carboxylate. 3-Fluorobenzoate + NADH + H+ + Oxygen <=> 5-Fluorocyclohexadiene-cis,cis-1,2-diol-1-carboxylate + NAD+ (R08109, EC 1.14.12.10). Catalysed by benzoate/toluate 1,2-dioxygenase subunit alpha: xylX; benzoate/toluate 1,2-dioxygenase subunit beta: xylY; benzoate/toluate 1,2-dioxygenase reductase component: xylZ.
- 5-Fluorocyclohexadiene-cis,cis-1,2-diol-1-carboxylate => 4-Fluorocatechol. 5-Fluorocyclohexadiene-cis,cis-1,2-diol-1-carboxylate + NAD+ <=> 4-Fluorocatechol + NADH + CO2 + H+ (R08112, EC 1.3.1.25). Catalysed by dihydroxycyclohexadiene carboxylate dehydrogenase: xylL.
- 4-Fluorobenzoate => 4-Fluorocyclohexadiene-cis,cis-1,2-diol-1-carboxylate. 4-Fluorobenzoate + NADH + H+ + Oxygen <=> 4-Fluorocyclohexadiene-cis,cis-1,2-diol-1-carboxylate + NAD+ (R08110, EC 1.14.12.10). Catalysed by benzoate/toluate 1,2-dioxygenase subunit alpha: xylX; benzoate/toluate 1,2-dioxygenase subunit beta: xylY; benzoate/toluate 1,2-dioxygenase reductase component: xylZ.
- 4-Fluorocyclohexadiene-cis,cis-1,2-diol-1-carboxylate => 4-Fluorocatechol. 4-Fluorocyclohexadiene-cis,cis-1,2-diol-1-carboxylate + NAD+ <=> 4-Fluorocatechol + NADH + CO2 + H+ (R08113, EC 1.3.1.25). Catalysed by dihydroxycyclohexadiene carboxylate dehydrogenase: xylL.

This pathway is Degradation of aromatic compounds - Pseudomonas sp. KU43P.
KEGG pathway pskp01220
Class: Pathway map

[Modules complete in this genome]
- Trans-cinnamate degradation, trans-cinnamate => acetyl-CoA (M00545)
- Benzoate degradation, benzoate => catechol / methylbenzoate => methylcatechol (M00551)
- Catechol ortho-cleavage, catechol => 3-oxoadipate (M00568)
